# Metabolic pathways - Streptomyces flavofungini (part 4 of 10)
KEGG pathway sfp01100
Organism: Streptomyces flavofungini (Prokaryotes > Bacteria > Actinomycetota > Streptomyces)
Projected from a reference pathway through KEGG orthologs, so not all of it need apply to this organism.

[Reductive citrate cycle (Arnon-Buchanan cycle) (module M00173, partly present)]
Step 2: Pyruvate <=> Phosphoenolpyruvate. ATP + Pyruvate + Orthophosphate <=> AMP + Phosphoenolpyruvate + Diphosphate (R00206, EC 2.7.9.1). Catalysed by pyruvate, orthophosphate dikinase: ppdK (QUY26_03850), ppdK (QUY26_26935).
Step 3: Phosphoenolpyruvate <=> Oxaloacetate. Orthophosphate + Oxaloacetate <=> H2O + Phosphoenolpyruvate + CO2 (R00345, EC 4.1.1.31). Catalysed by phosphoenolpyruvate carboxylase: ppc (QUY26_23470).
Step 4: Oxaloacetate <=> (S)-Malate. Reaction R00342 (QUY26_14855), as in step 10 of module M00009.
Step 5: (S)-Malate <=> Fumarate. Reaction R01082 (QUY26_13345, QUY26_13355), as in step 9 of module M00009.
Step 6: Fumarate <=> Succinate. Reaction R02164 (QUY26_04315, QUY26_13185, sdhA, QUY26_04310, QUY26_13190, QUY26_14495, QUY26_04320, sdhC, QUY26_14485), as in step 8 of module M00009.
Step 7: Succinate <=> Succinyl-CoA. Reaction R00405 (sucD, sucC), as in step 7 of module M00009.
Step 8: Succinyl-CoA <=> 2-Oxoglutarate. Reaction R01197 (QUY26_15710, QUY26_15715), as in the alternative to steps 4-5 of module M00009.
Step 9: 2-Oxoglutarate <=> Isocitrate. Reaction R00267 (QUY26_33155), as in step 3 of module M00009.
Step 10: Isocitrate <=> cis-Aconitate. Reaction R01900 (acnA), as in step 2 of module M00009.
Step 11: cis-Aconitate <=> Citrate. Reaction R01325 (acnA), as in step 2 of module M00009.
Step 12: Citrate <=> (3S)-Citryl-CoA. Reaction R01322. No gene is listed for this step.
Step 13: (3S)-Citryl-CoA <=> Oxaloacetate + Acetyl-CoA. Reaction R00354. No gene is listed for this step.

[Heme biosynthesis, plants and bacteria, glutamate => heme (module M00121, partly present)]
Step 1: L-Glutamate <=> L-Glutamyl-tRNA(Glu). tRNA(Glu) + L-Glutamate + ATP <=> L-Glutamyl-tRNA(Glu) + Diphosphate + AMP (R05578, EC 6.1.1.17). Catalysed by glutamyl-tRNA synthetase: gltX (QUY26_10630).
Step 2: L-Glutamyl-tRNA(Glu) <=> (S)-4-Amino-5-oxopentanoate. Reaction R04109 (QUY26_16555), as in step 1 of module M00926.
Step 3: (S)-4-Amino-5-oxopentanoate <=> 5-Aminolevulinate. Reaction R02272 (QUY26_02980, hemL), as in step 2 of module M00926.
Step 4: 5-Aminolevulinate <=> Porphobilinogen. Reaction R00036 (hemB), as in step 3 of module M00926.
Step 5: Porphobilinogen <=> Hydroxymethylbilane. Reaction R00084 (hemC), as in step 4 of module M00926.
Step 6: Hydroxymethylbilane <=> Uroporphyrinogen III. Reaction R03165 (QUY26_24510, QUY26_16545), as in step 5 of module M00926.
Step 7: Uroporphyrinogen III <=> Coproporphyrinogen III. Reaction R03197 (hemE), as in step 6 of module M00926.
Step 8: Coproporphyrinogen III <=> Protoporphyrinogen IX. Reaction R03220 or R06895. No gene is listed for this step.
Step 9: Protoporphyrinogen IX <=> Protoporphyrin. Protoporphyrinogen IX + 3 Oxygen <=> Protoporphyrin + 3 Hydrogen peroxide (R03222, EC 1.3.3.4). Catalysed by protoporphyrinogen/coproporphyrinogen III oxidase: hemG. Alternatively: Protoporphyrinogen IX + 3 Quinone <=> Protoporphyrin + 3 Hydroquinone (R09489, EC 1.3.5.3). Catalysed by menaquinone-dependent protoporphyrinogen oxidase: QUY26_03805, QUY26_14430.
Step 10: Protoporphyrin <=> Heme. Protoporphyrin + Fe2+ <=> Heme + 2 H+ (R00310, EC 4.98.1.1). Catalysed by protoporphyrin/coproporphyrin ferrochelatase: QUY26_09150.

[Undecylprodigiosin biosynthesis, L-proline => undecylprodigiosin (module M00838, partly present)]
Step 1: L-Proline <=> L-Prolyl-[pcp]. L-Proline + Peptidyl-carrier protein + ATP <=> L-Prolyl-[pcp] + AMP + Diphosphate (R06746, EC 6.2.1.53). Catalysed by L-proline---[L-prolyl-carrier protein] ligase: QUY26_05335; peptidyl carrier protein: QUY26_05325.
Step 2: L-Prolyl-[pcp] <=> Pyrrole-2-carbonyl-[pcp]. L-Prolyl-[pcp] + 2 Electron-transferring flavoprotein <=> Pyrrole-2-carbonyl-[pcp] + 2 Reduced electron-transferring flavoprotein (R06747, EC 1.3.8.14). Catalysed by L-prolyl-PCP dehydrogenase: QUY26_05280.
Step 3: Pyrrole-2-carbonyl-[pcp] <=> Pyrrolyl-2-carboxyl-S-[acyl-carrier protein]. Pyrrole-2-carbonyl-[pcp] + Acyl-carrier protein <=> Pyrrolyl-2-carboxyl-S-[acyl-carrier protein] + Peptidyl-carrier protein (R11665, EC 2.3.1.-). Catalysed by beta-ketoacyl ACP synthase: QUY26_05275.
Step 4: Pyrrolyl-2-carboxyl-S-[acyl-carrier protein] <=> 4-Hydroxy-2,2'-bipyrrole-5-methanol. Pyrrolyl-2-carboxyl-S-[acyl-carrier protein] + Malonyl-CoA + L-Serine <=> 4-Hydroxy-2,2'-bipyrrole-5-methanol + CoA + Acyl-carrier protein + 2 CO2 + H2O (R11667). Catalysed by 4-hydroxy-2,2'-bipyrrole-5-methanol synthase: QUY26_05330.
Step 5: 4-Hydroxy-2,2'-bipyrrole-5-methanol <=> 4-Hydroxy-2,2'-bipyrrole-5-carbaldehyde. 4-Hydroxy-2,2'-bipyrrole-5-methanol + NADP+ <=> 4-Hydroxy-2,2'-bipyrrole-5-carbaldehyde + NADPH + H+ (R11668). Catalysed by 4-hydroxy-2,2'-bipyrrole-5-methanol dehydrogenase: QUY26_05295. Alternatively: 4-Hydroxy-2,2'-bipyrrole-5-methanol + NAD+ <=> 4-Hydroxy-2,2'-bipyrrole-5-carbaldehyde + NADH + H+ (R11669). Catalysed by 4-hydroxy-2,2'-bipyrrole-5-methanol dehydrogenase: QUY26_05295.
Step 6: 4-Hydroxy-2,2'-bipyrrole-5-carbaldehyde <=> 4-Methoxy-2,2'-bipyrrole-5-carbaldehyde. 4-Hydroxy-2,2'-bipyrrole-5-carbaldehyde + S-Adenosyl-L-methionine <=> 4-Methoxy-2,2'-bipyrrole-5-carbaldehyde + S-Adenosyl-L-homocysteine (R11670, EC 2.1.1.-). Catalysed by 4-hydroxy-2,2'-bipyrrole-5-carbaldehyde O-methyltransferase: QUY26_05350.
Step 7: New starting compound: Dodecanoyl-[acyl-carrier protein] <=> Dodecanoic acid. Dodecanoyl-[acyl-carrier protein] + H2O <=> Acyl-carrier protein + Dodecanoic acid (R04014, EC 3.1.2.14, 3.1.2.21). Catalysed by thioesterase: QUY26_05345.
Step 8: Dodecanoic acid <=> 4-Keto-2-undecylpyrroline. Dodecanoic acid + Malonyl-CoA + Glycine <=> 4-Keto-2-undecylpyrroline + 2 H2O + 2 CO2 + CoA (R11664). Catalysed by polyketide synthase: QUY26_05340.
Step 9: 4-Keto-2-undecylpyrroline <=> 2-Undecylpyrrole. Reaction R11663 or R11666. No gene is listed for this step.
Step 10: 4-Methoxy-2,2'-bipyrrole-5-carbaldehyde + 2-Undecylpyrrole <=> Undecylprodigiosin. 4-Methoxy-2,2'-bipyrrole-5-carbaldehyde + 2-Undecylpyrrole + ATP <=> Undecylprodigiosin + ADP + Orthophosphate (R11673). Catalysed by prodigiosin/undecylprodigiosin synthetase: QUY26_05355.

[Cobalamin biosynthesis, aerobic, uroporphyrinogen III => precorrin 2 => cobyrinate a,c-diamide (module M00925, partly present)]
Step 1: Uroporphyrinogen III <=> Precorrin 2. Reaction R03194 (cobA, QUY26_16545), as in step 6 of module M00846.
Step 2: Precorrin 2 <=> Precorrin 3A. S-Adenosyl-L-methionine + Precorrin 2 <=> S-Adenosyl-L-homocysteine + Precorrin 3A + H+ (R03948, EC 2.1.1.130). Catalysed by precorrin-2/cobalt-factor-2 C20-methyltransferase: cobI.
Step 3: Precorrin 3A <=> Precorrin 3B. Reaction R05217. No gene is listed for this step.
Step 4: Precorrin 3B <=> Precorrin 4. S-Adenosyl-L-methionine + Precorrin 3B <=> S-Adenosyl-L-homocysteine + Precorrin 4 (R05180, EC 2.1.1.131). Catalysed by cobalt-precorrin 5A hydrolase / cobalt-factor III methyltransferase / precorrin-3B C17-methyltransferase: cobJ.
Step 5: Precorrin 4 <=> Precorrin 5. S-Adenosyl-L-methionine + Precorrin 4 <=> S-Adenosyl-L-homocysteine + Precorrin 5 (R05181, EC 2.1.1.133). Catalysed by precorrin-4/cobalt-precorrin-4 C11-methyltransferase: cobM.
Step 6: Precorrin 5 <=> Precorrin 6X. Precorrin 6X + Acetate + S-Adenosyl-L-homocysteine <=> Precorrin 5 + S-Adenosyl-L-methionine + H2O (R05219, EC 2.1.1.152). Catalysed by precorrin-6A synthase: cobF (QUY26_05055).
Step 7: Precorrin 6X <=> Precorrin 6Y. Precorrin 6Y + NADP+ <=> Precorrin 6X + NADPH + H+ (R05150, EC 1.3.1.54). Catalysed by precorrin-6A/cobalt-precorrin-6A reductase: QUY26_05065.
Step 8: Precorrin 6Y <=> Precorrin 8X. 2 S-Adenosyl-L-methionine + Precorrin 6Y <=> 2 S-Adenosyl-L-homocysteine + Precorrin 8X + CO2 (R05149, EC 2.1.1.132). Catalysed by precorrin-6B C5,15-methyltransferase / cobalt-precorrin-6B C5,C15-methyltransferase: cbiE.
Step 9: Precorrin 8X <=> Hydrogenobyrinate (R05177, EC 5.4.99.61). Catalysed by precorrin-8X/cobalt-precorrin-8 methylmutase: QUY26_31075.
Step 10: Hydrogenobyrinate <=> Hydrogenobyrinate a,c diamide. Hydrogenobyrinate + 2 L-Glutamine + 2 ATP + 2 H2O <=> Hydrogenobyrinate a,c diamide + 2 Orthophosphate + 2 L-Glutamate + 2 ADP (R05224, EC 6.3.5.9). Catalysed by cobyrinic acid a,c-diamide synthase: QUY26_31105.
Step 11: Hydrogenobyrinate a,c diamide <=> Cob(II)yrinate a,c diamide. Hydrogenobyrinate a,c diamide + Cobalt ion + ATP + H2O <=> Cob(II)yrinate a,c diamide + Orthophosphate + ADP + H+ (R05227, EC 6.6.1.2). Catalysed by cobaltochelatase CobN: cobN (QUY26_31120).

[Methionine biosynthesis, aspartate => homoserine => methionine (module M00017, partly present)]
Step 1: L-Aspartate <=> 4-Phospho-L-aspartate. Reaction R00480 (QUY26_18035), as in step 1 of module M00016.
Step 2: 4-Phospho-L-aspartate <=> L-Aspartate 4-semialdehyde. Reaction R02291 (QUY26_18030, QUY26_26070), as in step 2 of module M00016.
Step 3: L-Aspartate 4-semialdehyde <=> L-Homoserine. Reaction R01773 (QUY26_11970), as in step 3 of module M00018. Alternatively: Reaction R01775 (QUY26_11970), as in step 3 of module M00018.
Step 4: L-Homoserine <=> O-Succinyl-L-homoserine. Reaction R01777. No gene is listed for this step.
Step 5: O-Succinyl-L-homoserine <=> L-Cystathionine. O-Succinyl-L-homoserine + L-Cysteine <=> L-Cystathionine + Succinate (R03260, EC 2.5.1.48). Catalysed by cystathionine gamma-synthase: QUY26_13965.
Step 6: From the product of step 3: L-Homoserine <=> O-Phospho-L-homoserine. Reaction R01771 (thrB), as in step 4 of module M00018.
Step 7: O-Phospho-L-homoserine <=> L-Cystathionine. Reaction R13363. No gene is listed for this step.
Step 8: L-Cystathionine <=> L-Homocysteine. L-Cystathionine + H2O <=> L-Homocysteine + Ammonia + Pyruvate (R01286, EC 4.4.1.13). Catalysed by cysteine-S-conjugate beta-lyase: QUY26_18230.
Step 9: L-Homocysteine <=> L-Methionine. 5-Methyltetrahydrofolate + L-Homocysteine <=> Tetrahydrofolate + L-Methionine (R00946, EC 2.1.1.13). Catalysed by 5-methyltetrahydrofolate--homocysteine methyltransferase: metH (QUY26_32460). Alternatively: 5-Methyltetrahydropteroyltri-L-glutamate + L-Homocysteine <=> Tetrahydropteroyltri-L-glutamate + L-Methionine (R04405, EC 2.1.1.14). Catalysed by 5-methyltetrahydropteroyltriglutamate--homocysteine methyltransferase: metE (QUY26_39030).

[Lysine degradation, bacteria, L-lysine => glutarate => succinate/acetyl-CoA (module M00957, partly present)]
Step 1: L-Lysine <=> 5-Aminopentanamide. L-Lysine + Oxygen <=> 5-Aminopentanamide + CO2 + H2O (R00449, EC 1.13.12.2). Catalysed by lysine 2-monooxygenase: QUY26_04820, QUY26_33860.
Step 2: 5-Aminopentanamide <=> 5-Aminopentanoate. 5-Aminopentanamide + H2O <=> 5-Aminopentanoate + Ammonia (R02273, EC 3.5.1.30). Catalysed by 5-aminopentanamidase: QUY26_33855.
Step 3: 5-Aminopentanoate <=> 5-Oxopentanoate. 5-Aminopentanoate + 2-Oxoglutarate <=> 5-Oxopentanoate + L-Glutamate (R02274, EC 2.6.1.48). Catalysed by 4-aminobutyrate aminotransferase / (S)-3-amino-2-methylpropionate transaminase / 5-aminovalerate transaminase: gabT (QUY26_10070).
Step 4: 5-Oxopentanoate <=> Glutarate. 5-Oxopentanoate + NAD+ + H2O <=> Glutarate + NADH + H+ (R02401, EC 1.2.1.20). Catalysed by succinate-semialdehyde dehydrogenase / glutarate-semialdehyde dehydrogenase: QUY26_15075, QUY26_38550.
Step 5: Glutarate + 2-Oxoglutarate <=> (S)-2-Hydroxyglutarate + Succinate. Reaction R12216. No gene is listed for this step.
Step 6: (S)-2-Hydroxyglutarate <=> 2-Oxoglutarate. (S)-2-Hydroxyglutarate + Quinone <=> 2-Oxoglutarate + Hydroquinone (R12217, EC 1.1.5.13). Catalysed by (S)-2-hydroxyglutarate dehydrogenase: lhgO (QUY26_20980).
Step 7: From the product of step 4: Glutarate <=> Glutaryl-CoA. Reaction R13035. No gene is listed for this step.
Step 8: Glutaryl-CoA <=> Crotonoyl-CoA. Glutaryl-CoA + Electron-transferring flavoprotein <=> Crotonoyl-CoA + Reduced electron-transferring flavoprotein + CO2 (R02488, EC 1.3.8.6). Catalysed by glutaryl-CoA dehydrogenase: QUY26_31815.
Step 9: Crotonoyl-CoA <=> (S)-3-Hydroxybutanoyl-CoA. Reaction R03026 (QUY26_01935, QUY26_11215, QUY26_05905), as in step 26 of module M00087.
Step 10: (S)-3-Hydroxybutanoyl-CoA <=> Acetoacetyl-CoA. Reaction R01975 (QUY26_05905), as in step 27 of module M00087.
Step 11: Acetoacetyl-CoA <=> Acetyl-CoA. Reaction R00238 (QUY26_05910, QUY26_11735, QUY26_23720, QUY26_36945, QUY26_06125, QUY26_08435, QUY26_28320, QUY26_28475), as in step 28 of module M00087.

[Riboflavin biosynthesis, plants and bacteria, GTP => riboflavin/FMN/FAD (module M00125, partly present)]
Step 1: GTP <=> 2,5-Diamino-6-(5-phospho-D-ribosylamino)pyrimidin-4(3H)-one. GTP + 4 H2O <=> Formate + 2,5-Diamino-6-(5-phospho-D-ribosylamino)pyrimidin-4(3H)-one + 2 Orthophosphate (R00425, EC 3.5.4.25). Catalysed by 3,4-dihydroxy 2-butanone 4-phosphate synthase / GTP cyclohydrolase II: QUY26_33915.
Step 2: 2,5-Diamino-6-(5-phospho-D-ribosylamino)pyrimidin-4(3H)-one <=> 5-Amino-6-(5'-phosphoribosylamino)uracil. 2,5-Diamino-6-(5-phospho-D-ribosylamino)pyrimidin-4(3H)-one + H2O <=> 5-Amino-6-(5'-phosphoribosylamino)uracil + Ammonia (R03459, EC 3.5.4.26). Catalysed by diaminohydroxyphosphoribosylaminopyrimidine deaminase / 5-amino-6-(5-phosphoribosylamino)uracil reductase: ribD (QUY26_33900).
Step 3: 5-Amino-6-(5'-phosphoribosylamino)uracil <=> 5-Amino-6-(5'-phospho-D-ribitylamino)uracil. 5-Amino-6-(5'-phospho-D-ribitylamino)uracil + NADP+ <=> 5-Amino-6-(5'-phosphoribosylamino)uracil + NADPH + H+ (R03458, EC 1.1.1.193). Catalysed by diaminohydroxyphosphoribosylaminopyrimidine deaminase / 5-amino-6-(5-phosphoribosylamino)uracil reductase: ribD.
Step 4: 5-Amino-6-(5'-phospho-D-ribitylamino)uracil <=> 5-Amino-6-(1-D-ribitylamino)uracil. Reaction R07280. No gene is listed for this step.
Step 5: New starting compound: D-Ribulose 5-phosphate <=> L-3,4-Dihydroxybutan-2-one 4-phosphate. D-Ribulose 5-phosphate <=> L-3,4-Dihydroxybutan-2-one 4-phosphate + Formate (R07281, EC 4.1.99.12). Catalysed by 3,4-dihydroxy 2-butanone 4-phosphate synthase / GTP cyclohydrolase II: QUY26_33915.
Step 6: 5-Amino-6-(1-D-ribitylamino)uracil + L-3,4-Dihydroxybutan-2-one 4-phosphate <=> 6,7-Dimethyl-8-(D-ribityl)lumazine. 5-Amino-6-(1-D-ribitylamino)uracil + L-3,4-Dihydroxybutan-2-one 4-phosphate <=> 6,7-Dimethyl-8-(D-ribityl)lumazine + 2 H2O + Orthophosphate (R04457, EC 2.5.1.78). Catalysed by 6,7-dimethyl-8-ribityllumazine synthase: ribH (QUY26_33920).
Step 7: 6,7-Dimethyl-8-(D-ribityl)lumazine <=> Riboflavin. 2 6,7-Dimethyl-8-(D-ribityl)lumazine <=> Riboflavin + 5-Amino-6-(1-D-ribitylamino)uracil (R00066, EC 2.5.1.9). Catalysed by riboflavin synthase: QUY26_33905.
Step 8: Riboflavin <=> FMN. ATP + Riboflavin <=> ADP + FMN (R00549, EC 2.7.1.26). Catalysed by riboflavin kinase / FMN adenylyltransferase: QUY26_09945.
Step 9: FMN <=> FAD. ATP + FMN <=> Diphosphate + FAD (R00161, EC 2.7.7.2). Catalysed by riboflavin kinase / FMN adenylyltransferase: QUY26_09945.

[Leucine degradation, leucine => acetoacetate + acetyl-CoA (module M00036, partly present)]
Step 1: L-Leucine <=> 4-Methyl-2-oxopentanoate. L-Leucine + 2-Oxoglutarate <=> 4-Methyl-2-oxopentanoate + L-Glutamate (R01090, EC 2.6.1.42). Catalysed by branched-chain amino acid aminotransferase: QUY26_00125, QUY26_01030, QUY26_05490, QUY26_10795, QUY26_33370.
Step 2: 4-Methyl-2-oxopentanoate + Enzyme N6-(lipoyl)lysine => [Dihydrolipoyllysine-residue (2-methylpropanoyl)transferase] S-(3-methylbutanoyl)dihydrolipoyllysine. 4-Methyl-2-oxopentanoate + Thiamin diphosphate <=> 3-Methyl-1-hydroxybutyl-ThPP + CO2 (R07601, EC 1.2.4.4). Catalysed by 2-oxoisovalerate dehydrogenase E1 component subunit alpha: pdhA (QUY26_18905), pdhA (QUY26_18985); 2-oxoisovalerate dehydrogenase E1 component subunit beta: QUY26_18900, QUY26_18980. Then: 3-Methyl-1-hydroxybutyl-ThPP + Enzyme N6-(lipoyl)lysine <=> [Dihydrolipoyllysine-residue (2-methylpropanoyl)transferase] S-(3-methylbutanoyl)dihydrolipoyllysine + Thiamin diphosphate (R07602, EC 1.2.4.4). Catalysed by 2-oxoisovalerate dehydrogenase E1 component subunit alpha: pdhA; 2-oxoisovalerate dehydrogenase E1 component subunit beta: QUY26_18900, QUY26_18980.
Step 3: [Dihydrolipoyllysine-residue (2-methylpropanoyl)transferase] S-(3-methylbutanoyl)dihydrolipoyllysine <=> 3-Methylbutanoyl-CoA + Enzyme N6-(dihydrolipoyl)lysine. 3-Methylbutanoyl-CoA + Enzyme N6-(dihydrolipoyl)lysine <=> CoA + [Dihydrolipoyllysine-residue (2-methylpropanoyl)transferase] S-(3-methylbutanoyl)dihydrolipoyllysine (R04097, EC 2.3.1.168). Catalysed by 2-oxoisovalerate dehydrogenase E2 component (dihydrolipoyl transacylase): QUY26_18895, QUY26_18975.
Step 4: Enzyme N6-(dihydrolipoyl)lysine <=> Enzyme N6-(lipoyl)lysine. Reaction R07618 (lpdA), as in step 6 of module M00009.
Step 5: From the product of step 3: 3-Methylbutanoyl-CoA <=> 3-Methylcrotonyl-CoA. 3-Methylbutanoyl-CoA + FAD <=> 3-Methylcrotonyl-CoA + FADH2 (R04095, EC 1.3.8.7). Catalysed by acyl-CoA dehydrogenase: QUY26_08795, QUY26_32230, QUY26_38825.
Step 6: 3-Methylcrotonyl-CoA <=> 3-Methylglutaconyl-CoA. ATP + 3-Methylcrotonyl-CoA + HCO3- <=> ADP + Orthophosphate + 3-Methylglutaconyl-CoA (R04138, EC 6.4.1.4). Catalysed by 3-methylcrotonyl-CoA carboxylase alpha subunit: QUY26_25450; 3-methylcrotonyl-CoA carboxylase beta subunit: QUY26_25455.
Step 7: 3-Methylglutaconyl-CoA <=> (S)-3-Hydroxy-3-methylglutaryl-CoA. Reaction R02085. No gene is listed for this step.
Step 8: (S)-3-Hydroxy-3-methylglutaryl-CoA <=> Acetoacetate. (S)-3-Hydroxy-3-methylglutaryl-CoA <=> Acetyl-CoA + Acetoacetate (R01360, EC 4.1.3.4). Catalysed by hydroxymethylglutaryl-CoA lyase: QUY26_25445.

[Photorespiration (module M00532, partly present)]
Step 1: D-Ribulose 1,5-bisphosphate <=> 2-Phosphoglycolate + 3-Phospho-D-glycerate. Reaction R03140. No gene is listed for this step.
Step 2: 2-Phosphoglycolate <=> Glycolate. 2-Phosphoglycolate + H2O <=> Glycolate + Orthophosphate (R01334, EC 3.1.3.18). Catalysed by phosphoglycolate phosphatase: QUY26_22030.
Step 3: Glycolate + Oxygen <=> Glyoxylate + Hydrogen peroxide (R00475, EC 1.1.3.15). Catalysed by glycolate dehydrogenase FAD-linked subunit: QUY26_24725.
Step 4: Hydrogen peroxide => Oxygen. 2 Hydrogen peroxide <=> Oxygen + 2 H2O (R00009, EC 1.11.1.6). Catalysed by catalase: QUY26_07660, QUY26_12580, QUY26_13375, QUY26_36505.
Step 5: From the product of step 3: Glyoxylate + L-Glutamate <=> 2-Oxoglutarate + Glycine. Glycine + 2-Oxoglutarate <=> Glyoxylate + L-Glutamate (R00372, EC 2.6.1.44, 2.6.1.-). Catalysed by alanine-glyoxylate transaminase / serine-glyoxylate transaminase / serine-pyruvate transaminase: QUY26_35745; 2-aminoadipate transaminase: QUY26_16510.
  Alternative to step 5: Glyoxylate <=> Glycine. L-Alanine + Glyoxylate <=> Pyruvate + Glycine (R00369, EC 2.6.1.44, 2.6.1.-). Catalysed by alanine-glyoxylate transaminase / serine-glyoxylate transaminase / serine-pyruvate transaminase: QUY26_35745; 2-aminoadipate transaminase: QUY26_16510.
Step 6: Glycine <=> L-Serine. 5,10-Methylenetetrahydrofolate + Glycine + H2O <=> Tetrahydrofolate + L-Serine (R00945, EC 2.1.2.1). Catalysed by glycine hydroxymethyltransferase: glyA (QUY26_11155), glyA (QUY26_11920), glyA (QUY26_14635).
Step 7: L-Serine + Glyoxylate <=> Hydroxypyruvate + Glycine (R00588, EC 2.6.1.45). Catalysed by alanine-glyoxylate transaminase / serine-glyoxylate transaminase / serine-pyruvate transaminase: QUY26_35745.
Step 8: Hydroxypyruvate <=> D-Glycerate. Reaction R01388 or R01392. No gene is listed for this step.
Step 9: D-Glycerate <=> 3-Phospho-D-glycerate. Reaction R01514. No gene is listed for this step.
Step 10: From the product of step 7: Glycine <=> Ammonia. Reaction R01221 (gcvP, lpdA, gcvT, gcvH), as in step 4 of module M00621.

[Phenylacetate degradation, phenylaxetate => acetyl-CoA/succinyl-CoA (module M00878, partly present)]
Step 1: Phenylacetic acid <=> Phenylacetyl-CoA. ATP + Phenylacetic acid + CoA <=> AMP + Diphosphate + Phenylacetyl-CoA (R02539, EC 6.2.1.30). Catalysed by phenylacetate-CoA ligase: paaK (QUY26_36910).
Step 2: Phenylacetyl-CoA <=> 2-(1,2-Epoxy-1,2-dihydrophenyl)acetyl-CoA. Phenylacetyl-CoA + Oxygen + NADPH + H+ <=> 2-(1,2-Epoxy-1,2-dihydrophenyl)acetyl-CoA + H2O + NADP+ (R09838, EC 1.14.13.149). Catalysed by ring-1,2-phenylacetyl-CoA epoxidase subunit PaaA: paaA (QUY26_19025); ring-1,2-phenylacetyl-CoA epoxidase subunit PaaB: paaB (QUY26_19030); ring-1,2-phenylacetyl-CoA epoxidase subunit PaaC: paaC (QUY26_19035); ring-1,2-phenylacetyl-CoA epoxidase subunit PaaD: paaD (QUY26_19040); ring-1,2-phenylacetyl-CoA epoxidase subunit PaaE: paaE (QUY26_19045).
Step 3: 2-(1,2-Epoxy-1,2-dihydrophenyl)acetyl-CoA <=> 2-Oxepin-2(3H)-ylideneacetyl-CoA (R09837, EC 5.3.3.18). Catalysed by 2-(1,2-epoxy-1,2-dihydrophenyl)acetyl-CoA isomerase: QUY26_12985, QUY26_22560.
Step 4: 2-Oxepin-2(3H)-ylideneacetyl-CoA <=> 3-Oxo-5,6-dehydrosuberyl-CoA semialdehyde. Reaction R09836. No gene is listed for this step.
Step 5: 3-Oxo-5,6-dehydrosuberyl-CoA semialdehyde <=> 3-Oxo-5,6-dehydrosuberyl-CoA. Reaction R09820. No gene is listed for this step.
Step 6: 3-Oxo-5,6-dehydrosuberyl-CoA <=> 5-Carboxy-2-pentenoyl-CoA. 3-Oxo-5,6-dehydrosuberyl-CoA + CoA <=> 5-Carboxy-2-pentenoyl-CoA + Acetyl-CoA (R09839, EC 2.3.1.223). Catalysed by 2-(1,2-epoxy-1,2-dihydrophenyl)acetyl-CoA isomerase: QUY26_12985, QUY26_22560.
Step 7: 5-Carboxy-2-pentenoyl-CoA <=> (3S)-3-Hydroxyadipyl-CoA. 5-Carboxy-2-pentenoyl-CoA + H2O <=> (3S)-3-Hydroxyadipyl-CoA (R06942, EC 4.2.1.17). Catalysed by enoyl-CoA hydratase: QUY26_01935, QUY26_11215; 3-hydroxyacyl-CoA dehydrogenase / enoyl-CoA hydratase / 3-hydroxybutyryl-CoA epimerase: QUY26_05905.
Step 8: (3S)-3-Hydroxyadipyl-CoA <=> 3-Oxoadipyl-CoA. (3S)-3-Hydroxyadipyl-CoA + NAD+ <=> 3-Oxoadipyl-CoA + NADH + H+ (R06941, EC 1.1.1.157, 1.1.1.35). Catalysed by 3-hydroxybutyryl-CoA dehydrogenase: QUY26_03130, QUY26_06960, QUY26_11805, QUY26_19000, QUY26_32805, QUY26_37715; 3-hydroxyacyl-CoA dehydrogenase / enoyl-CoA hydratase / 3-hydroxybutyryl-CoA epimerase: QUY26_05905.
Step 9: 3-Oxoadipyl-CoA <=> Succinyl-CoA. Succinyl-CoA + Acetyl-CoA <=> CoA + 3-Oxoadipyl-CoA (R00829, EC 2.3.1.16). Catalysed by acetyl-CoA acyltransferase: QUY26_06125, QUY26_08435, QUY26_28320, QUY26_28475.

[Shikimate pathway, phosphoenolpyruvate + erythrose-4P => chorismate (module M00022, partly present)]
Step 1: Phosphoenolpyruvate + D-Erythrose 4-phosphate <=> 2-Dehydro-3-deoxy-D-arabino-heptonate 7-phosphate. Phosphoenolpyruvate + D-Erythrose 4-phosphate + H2O <=> 2-Dehydro-3-deoxy-D-arabino-heptonate 7-phosphate + Orthophosphate (R01826, EC 2.5.1.54). Catalysed by 3-deoxy-7-phosphoheptulonate synthase: QUY26_29545; 3-deoxy-7-phosphoheptulonate synthase: aroF (QUY26_05120).
Step 2: 2-Dehydro-3-deoxy-D-arabino-heptonate 7-phosphate <=> 3-Dehydroquinate. 2-Dehydro-3-deoxy-D-arabino-heptonate 7-phosphate <=> 3-Dehydroquinate + Orthophosphate (R03083, EC 4.2.3.4). Catalysed by 3-dehydroquinate synthase: aroB (QUY26_33650).
Step 3: 3-Dehydroquinate <=> 3-Dehydroshikimate. 3-Dehydroquinate <=> 3-Dehydroshikimate + H2O (R03084, EC 4.2.1.10). Catalysed by 3-dehydroquinate dehydratase II: aroQ (QUY26_30530).
Step 4: 3-Dehydroshikimate <=> Shikimate. Reaction R02413. No gene is listed for this step.
Step 5: Shikimate <=> Shikimate 3-phosphate. ATP + Shikimate <=> ADP + Shikimate 3-phosphate (R02412, EC 2.7.1.71). Catalysed by shikimate kinase: QUY26_33645.
Step 6: Shikimate 3-phosphate <=> 5-O-(1-Carboxyvinyl)-3-phosphoshikimate. Phosphoenolpyruvate + Shikimate 3-phosphate <=> Orthophosphate + 5-O-(1-Carboxyvinyl)-3-phosphoshikimate (R03460, EC 2.5.1.19). Catalysed by 3-phosphoshikimate 1-carboxyvinyltransferase: aroA (QUY26_12550), aroA (QUY26_37260).
Step 7: 5-O-(1-Carboxyvinyl)-3-phosphoshikimate <=> Chorismate. 5-O-(1-Carboxyvinyl)-3-phosphoshikimate <=> Chorismate + Orthophosphate (R01714, EC 4.2.3.5). Catalysed by chorismate synthase: aroC (QUY26_33640).

[Tryptophan biosynthesis, chorismate => tryptophan (module M00023, partly present)]
Step 1: Chorismate <=> Anthranilate. Chorismate + Ammonia <=> Anthranilate + Pyruvate + H2O (R00985, EC 4.1.3.27). Catalysed by anthranilate synthase component I: QUY26_29940. Alternatively: Chorismate + L-Glutamine <=> Anthranilate + Pyruvate + L-Glutamate (R00986, EC 4.1.3.27). Catalysed by anthranilate synthase component I: QUY26_29940.
Step 2: Anthranilate <=> N-(5-Phospho-D-ribosyl)anthranilate. N-(5-Phospho-D-ribosyl)anthranilate + Diphosphate <=> Anthranilate + 5-Phospho-alpha-D-ribose 1-diphosphate (R01073, EC 2.4.2.18). Catalysed by anthranilate phosphoribosyltransferase: trpD (QUY26_29380).
Step 3: N-(5-Phospho-D-ribosyl)anthranilate <=> 1-(2-Carboxyphenylamino)-1-deoxy-D-ribulose 5-phosphate (R03509, EC 5.3.1.24). Catalysed by phosphoribosyl isomerase A: priA.
Step 4: 1-(2-Carboxyphenylamino)-1-deoxy-D-ribulose 5-phosphate <=> Indoleglycerol phosphate. 1-(2-Carboxyphenylamino)-1-deoxy-D-ribulose 5-phosphate <=> Indoleglycerol phosphate + CO2 + H2O (R03508, EC 4.1.1.48). Catalysed by indole-3-glycerol phosphate synthase: trpC (QUY26_29960).
Step 5: Indoleglycerol phosphate <=> L-Tryptophan. L-Serine + Indoleglycerol phosphate <=> L-Tryptophan + D-Glyceraldehyde 3-phosphate + H2O (R02722, EC 4.2.1.20). Catalysed by tryptophan synthase alpha chain: trpA (QUY26_29970); tryptophan synthase beta chain: trpB (QUY26_29965).

[De novo pyrimidine biosynthesis, glutamine (+ PRPP) => UMP (module M00051, partly present)]
Step 1: L-Glutamine <=> Carbamoyl phosphate. Reaction R00575 (carB, carA), as in step 2 of module M00978.
Step 2: Carbamoyl phosphate <=> N-Carbamoyl-L-aspartate. Carbamoyl phosphate + L-Aspartate <=> Orthophosphate + N-Carbamoyl-L-aspartate (R01397, EC 2.1.3.2). Catalysed by aspartate carbamoyltransferase catalytic subunit: QUY26_33690.
Step 3: N-Carbamoyl-L-aspartate <=> (S)-Dihydroorotate. (S)-Dihydroorotate + H2O <=> N-Carbamoyl-L-aspartate (R01993, EC 3.5.2.3). Catalysed by dihydroorotase: QUY26_33695.
Step 4: (S)-Dihydroorotate <=> Orotate. (S)-Dihydroorotate + Quinone <=> Orotate + Hydroquinone (R01868, EC 1.3.5.2). Catalysed by dihydroorotate dehydrogenase: QUY26_33715.
Step 5: Orotate + 5-Phospho-alpha-D-ribose 1-diphosphate <=> Orotidine 5'-phosphate. Orotidine 5'-phosphate + Diphosphate <=> Orotate + 5-Phospho-alpha-D-ribose 1-diphosphate (R01870, EC 2.4.2.10). Catalysed by orotate phosphoribosyltransferase: pyrE (QUY26_18240).
Step 6: Orotidine 5'-phosphate <=> UMP. Orotidine 5'-phosphate <=> UMP + CO2 (R00965, EC 4.1.1.23). Catalysed by orotidine-5'-phosphate decarboxylase: pyrF (QUY26_33720).

[F420 biosynthesis, archaea (module M00378, partly present)]
Step 1: 5-Amino-6-(1-D-ribitylamino)uracil <=> 5-Amino-5-(4-hydroxybenzyl)-6-(D-ribitylimino)-5,6-dihydrouracil. 5-Amino-6-(1-D-ribitylamino)uracil + L-Tyrosine + S-Adenosyl-L-methionine <=> 5-Amino-5-(4-hydroxybenzyl)-6-(D-ribitylimino)-5,6-dihydrouracil + Iminoglycine + L-Methionine + 5'-Deoxyadenosine (R12161, EC 2.5.1.147). Catalysed by FO synthase: QUY26_22730.
Step 2: 5-Amino-5-(4-hydroxybenzyl)-6-(D-ribitylimino)-5,6-dihydrouracil <=> 7,8-Didemethyl-8-hydroxy-5-deazariboflavin. 5-Amino-5-(4-hydroxybenzyl)-6-(D-ribitylimino)-5,6-dihydrouracil + S-Adenosyl-L-methionine <=> 7,8-Didemethyl-8-hydroxy-5-deazariboflavin + Ammonia + L-Methionine + 5'-Deoxyadenosine (R12162, EC 4.3.1.32). Catalysed by FO synthase: QUY26_22730.
Step 3: New starting compound: (2S)-2-Phospholactate <=> (2S)-Lactyl-2-diphospho-5'-guanosine. (2S)-2-Phospholactate + GTP <=> (2S)-Lactyl-2-diphospho-5'-guanosine + Diphosphate (R09397, EC 2.7.7.68). Catalysed by 2-phospho-L-lactate/phosphoenolpyruvate guanylyltransferase: cofC (QUY26_10565).
Step 4: (2S)-Lactyl-2-diphospho-5'-guanosine + 7,8-Didemethyl-8-hydroxy-5-deazariboflavin <=> Coenzyme F420-0. 7,8-Didemethyl-8-hydroxy-5-deazariboflavin + (2S)-Lactyl-2-diphospho-5'-guanosine <=> Coenzyme F420-0 + GMP (R09398, EC 2.7.8.28). Catalysed by LPPG:FO 2-phospho-L-lactate transferase: cofD (QUY26_24025).
Step 5: Coenzyme F420-0 <=> Coenzyme F420-1. Coenzyme F420-0 + GTP + L-Glutamate <=> Coenzyme F420-1 + GDP + Orthophosphate (R09399, EC 6.3.2.31). Catalysed by dehydro coenzyme F420 reductase / coenzyme F420-0:L-glutamate ligase / coenzyme F420-1:gamma-L-glutamate ligase: QUY26_24020.
Step 6: Coenzyme F420-1 <=> Coenzyme F420. Coenzyme F420-1 + GTP + L-Glutamate <=> Coenzyme F420 + GDP + Orthophosphate (R09400, EC 6.3.2.34). Catalysed by dehydro coenzyme F420 reductase / coenzyme F420-0:L-glutamate ligase / coenzyme F420-1:gamma-L-glutamate ligase: QUY26_24020.

[Pimeloyl-ACP biosynthesis, BioC-BioH pathway, malonyl-ACP => pimeloyl-ACP (module M00572, partly present)]
Step 1: Malonyl-[acyl-carrier protein] <=> Malonyl-[acp] methyl ester. Reaction R09543. No gene is listed for this step.
